AGORA2 Cutibacterium acnes C1: Glycolysis/gluconeogenesis
Organism: Cutibacterium acnes C1
34 reactions and 54 genes.

- H2O + Salicin 6-phosphate => 2-(Hydroxymethyl)phenol + D-Glucose 6-phosphate in the cytosol. 6-phospho-beta-glucosidase (EC 3.2.1.86), encoded by WP_002519820.1 or PAC1_RS00295 or WP_002520523.1 or PAC1_RS05895.
- D-Glucose 6-phosphate <=> beta-D-glucose 6-phosphate in the cytosol. alpha-D-Glucose 6-phosphate ketol-isomerase (EC 5.3.1.9), encoded by WP_002516362.1 or PAC1_RS10715.
- beta-D-glucose 6-phosphate <=> D-Fructose 6-phosphate in the cytosol. beta-D-Glucose 6-phosphate ketol-isomerase (EC 5.3.1.9), encoded by PAC1_RS10715 or WP_002516362.1.
- ATP + D-Fructose 6-phosphate => ADP + D-Fructose 1,6-bisphosphate + H+ in the cytosol. Phosphofructokinase (EC 2.7.1.11), encoded by 1234380.3.2400_24.peg or 1234380.3.99_22.peg.
- D-Fructose 1,6-bisphosphate <=> Dihydroxyacetone phosphate + Glyceraldehyde 3-phosphate in the cytosol. Fructose-Bisphosphate Aldolase (EC 4.1.2.13), encoded by 1234380.3.2134_5.peg or 1234380.3.2147_4.peg.
- Dihydroxyacetone phosphate <=> Glyceraldehyde 3-phosphate in the cytosol. Triose-Phosphate Isomerase (EC 5.3.1.1), encoded by 1234380.3.905_45.peg.
- Glyceraldehyde 3-phosphate + NAD+ + phosphate <=> 3-Phospho-D-glyceroyl phosphate + H+ + NADH in the cytosol. Glyceraldehyde-3-Phosphate Dehydrogenase (EC 1.2.1.12, 1.2.1.59), encoded by 1234380.3.903_11.peg.
- 3-Phospho-D-glyceroyl phosphate <=> 2,3-bisphosphonato-D-glycerate(5-) + H+ in the cytosol. Diphosphoglyceromutase (EC 5.4.2.4), encoded by WP_015011695.1.
- 3-Phospho-D-glycerate + ATP <=> 3-Phospho-D-glyceroyl phosphate + ADP in the cytosol. Phosphoglycerate Kinase (EC 2.7.2.3), encoded by 1234380.3.904_30.peg.
- D-Fructose 6-phosphate + Diphosphate => D-Fructose 1,6-bisphosphate + H+ + phosphate in the cytosol. Pyrophosphate--fructose 6-phosphate 1-phosphotransferase, beta subunit (EC 2.7.1.90), encoded by 1234380.3.1179_26.peg.
- D-Glucose 6-phosphate <=> D-Fructose 6-phosphate in the cytosol. Glucose-6-Phosphate Isomerase (EC 5.3.1.9), encoded by 1234380.3.2252_27.peg.
- D-Glucose 1-phosphate <=> D-Glucose 6-phosphate in the cytosol. Phosphoglucomutase (EC 5.4.2.2, 5.4.2.5, 5.4.2.8), encoded by PAC1_RS05695.
- H2O + Salicin 6-phosphate => 2-(Hydroxymethyl)phenol + beta-D-glucose 6-phosphate in the cytosol. Salicin 6 phosphate glucohydrolase (EC 3.2.1.86), encoded by (WP_002519820.1 or PAC1_RS00295 or WP_002520523.1 or PAC1_RS05895) or (WP_002519820.1 or WP_002520523.1 or PAC1_RS00295 or PAC1_RS05895).
- Arbutin 6-phosphate + H2O => D-Glucose 6-phosphate + Hydroquinone in the cytosol. Arbutin 6-phosphate glucohydrolase (EC 3.2.1.86), encoded by WP_002519820.1 or PAC1_RS05895 or WP_002520523.1 or PAC1_RS00295.
- Arbutin 6-phosphate + H2O => beta-D-glucose 6-phosphate + Hydroquinone in the cytosol. Arbutin 6-phosphate glucohydrolase (EC 3.2.1.86), encoded by (WP_002519820.1 or PAC1_RS05895 or PAC1_RS00295 or WP_002520523.1) or (WP_002519820.1 or PAC1_RS00295 or WP_002520523.1 or PAC1_RS05895).
- Ethanol + NAD+ <=> Acetaldehyde + H+ + NADH in the cytosol. alcohol dehydrogenase (ethanol) (EC 1.1.1.1, 1.1.1.71), encoded by (PAC1_RS10290 or WP_002515577.1 or PAC1_RS05535 or PAC1_RS00125 or WP_015011407.1 or PAC1_RS02765) or (PAC1_RS05535 or WP_002515577.1 or PAC1_RS10290 or PAC1_RS00125 or PAC1_RS02765 or WP_015011407.1).
- Acetaldehyde + H2O + NAD+ => Acetate + 2 H+ + NADH in the cytosol. Aldehyde Dehydrogenase (Acetaldehyde, NAD) (EC 1.2.1.3, 1.2.1.5), encoded by WP_002516030.1.
- Acetate + ATP + CoA => Acetyl-CoA + AMP + Diphosphate in the cytosol. Acetyl Coenzyme A Synthetase (EC 6.2.1.1), encoded by PAC1_RS04725 or PAC1_RS04720 or PAC1_RS12390.
- 6-Phospho-beta-D-glucosyl-(1,4)-D-glucose + H2O => D-Glucose 6-phosphate + D-glucose in the cytosol. 6-phospho-beta-glucosidase (EC 3.2.1.86), encoded by (WP_002520523.1 or PAC1_RS00295 or PAC1_RS05895 or WP_002519820.1) or (WP_002519820.1 or PAC1_RS05895 or WP_002520523.1 or PAC1_RS00295).
- beta D-glucose <=> D-glucose in the cytosol. aldose 1-epimerase (glucose), reversible (EC 5.1.3.3), encoded by WP_015011523.1 or WP_002519681.1 or PAC1_RS05230.
- ATP + D-glucose => ADP + D-Glucose 6-phosphate + H+ in the cytosol. Hexokinase (D-Glucose:ATP) (EC 2.7.1.1, 2.7.1.2), encoded by WP_002515305.1.
- D-Glycerate 2-phosphate <=> H2O + Phosphoenolpyruvate in the cytosol. Enolase (EC 4.2.1.11), encoded by 1234380.3.587_3.peg.
- ADP + H+ + Phosphoenolpyruvate => ATP + Pyruvate in the cytosol. Pyruvate Kinase (EC 2.7.1.40), encoded by 1234380.3.856_36.peg.
- ATP + phosphate + Pyruvate => AMP + H+ + Phosphoenolpyruvate + Diphosphate in the cytosol. Pyruvate,phosphate dikinase. (EC 2.7.9.1), encoded by PAC1_RS10355 or WP_002519679.1.
- ATP + D-Fructose 1-phosphate => ADP + D-Fructose 1,6-bisphosphate + H+ in the cytosol. fructose-1-phosphate kinase (EC 2.7.1.56), encoded by (unknown gene and (WP_015011312.1 or PAC1_RS00775)) or (PAC1_RS11055 or WP_015011811.1 or PAC1_RS11555 or WP_002518187.1).
- ATP + D-Glucose 1-phosphate + H+ => ADP alpha-D-glucoside(2-) + Diphosphate in the cytosol. glucose-1-phosphate adenylyltransferase (EC 2.7.7.27), encoded by unknown gene and (WP_002515129.1 or PAC1_RS03290).
- ATP + beta D-glucose => ADP + beta-D-glucose 6-phosphate + H+ in the cytosol. ATPD-glucose 6-phosphotransferase (EC 2.7.1.1), encoded by WP_002515305.1.
- L-lactate [cytosol] + NAD+ [cytosol] => H+ [extracellular space] + NADH [cytosol] + Pyruvate [cytosol]. Bifurcating L-Lactate Dehydrogenase, no gene assigned.
- dihydrolipoamide + NAD+ => H+ + lipoamide + NADH in the cytosol. pyruvate dehydrogenase (dihydrolipoamide dehydrogenase) (EC 1.8.1.4), encoded by PAC1_RS08745 or (PAC1_RS10040 or PAC1_RS06315).
- 3-Phospho-D-erythronate <=> H2O + Phosphoenol-4-deoxy-3-tetrulosonate in the cytosol. 3-Phospho-D-erythronate hydro-lyase, encoded by PAC1_RS04680 or WP_002515608.1.
- ATP + D-Tagatose 6-phosphate => ADP + H+ + D-Tagatose 1,6-biphosphate in the cytosol. Phosphofructokinase (EC 2.7.1.11), encoded by (unknown gene and (WP_015011312.1 or PAC1_RS00775)) or (WP_011183599.1 or WP_002519750.1 or PAC1_RS00460) or WP_015011405.1 or (PAC1_RS11555 or WP_002518187.1 or WP_015011811.1 or PAC1_RS11055).
- D-Glycerate 2-phosphate <=> 3-Phospho-D-glycerate in the cytosol. Phosphoglycerate Mutase (EC 5.4.2.1, 5.4.2.11, 5.4.2.12), encoded by 1234380.3.387_33.peg.
- 3-Phospho-D-glycerate + H2O => D-glycerate + phosphate in the cytosol. D-Glycerate-3-phosphate phosphohydrolase, encoded by PAC1_RS07230.
- D-Glyceraldehyde + H2O + NAD+ <=> D-glycerate + 2 H+ + NADH in the cytosol. D-Glyceraldehyde:NAD+ Oxidoreductase Ec:1.2.1.3, encoded by WP_002516030.1.

Genes: WP_002519820.1, PAC1_RS00295, WP_002520523.1, PAC1_RS05895, PAC1_RS04725, PAC1_RS04720, PAC1_RS12390, PAC1_RS10290, WP_002515577.1, PAC1_RS05535, PAC1_RS00125, WP_015011407.1, PAC1_RS02765, WP_002516030.1, WP_015011695.1, 1234380.3.587_3.peg, 1234380.3.2134_5.peg, 1234380.3.2147_4.peg, WP_015011312.1, PAC1_RS00775, PAC1_RS11055, WP_015011811.1, PAC1_RS11555, WP_002518187.1, WP_002516362.1, PAC1_RS10715, WP_015011523.1, WP_002519681.1, PAC1_RS05230, 1234380.3.903_11.peg, WP_002515129.1, PAC1_RS03290, PAC1_RS07230, WP_002515305.1, PAC1_RS08745, PAC1_RS10040, PAC1_RS06315, PAC1_RS04680, WP_002515608.1, 1234380.3.2400_24.peg, 1234380.3.99_22.peg, 1234380.3.1179_26.peg, WP_011183599.1, WP_002519750.1, PAC1_RS00460, WP_015011405.1, 1234380.3.2252_27.peg, 1234380.3.904_30.peg, 1234380.3.387_33.peg, PAC1_RS05695, PAC1_RS10355, WP_002519679.1, 1234380.3.856_36.peg, 1234380.3.905_45.peg